One subsystem of Path2Models BMID000000140585, a genome-scale metabolic model of Francisella tularensis subsp. tularensis (strain WY96-3418): 20 reactions and 10 genes.
The model assigns no subsystems; reactions are grouped by the KEGG pathway of their KEGG reaction, so a group may be only a fragment of its pathway. Arrows are two-way because the pipeline did not curate directions.

1. 5,10-Methylenetetrahydrofolate:dUMP C-methyltransferase, EC 2.1.1.45
   (6R)-5,10-methylenetetrahydrofolate + dUMP <=> dTMP + dihydrofolate(2-)  (intracellular)
   Genes: FTW_0717
   KEGG R02101

2. 5,6,7,8-tetrahydrofolate:NAD+ oxidoreductase, EC 1.5.1.3
   H(+) + NADH(2-) + dihydrofolate(2-) <=> (6S)-5,6,7,8-tetrahydrofolate + NAD(+)  (intracellular)
   Genes: FTW_1770
   KEGG R00936

3. dihydrofolate:NAD+ oxidoreductase, EC 1.5.1.3
   H(+) + NADH(2-) + folate <=> dihydrofolate(2-) + NAD(+)  (intracellular)
   Genes: FTW_1770
   KEGG R02235

4. 5,6,7,8-tetrahydrofolate:NADP+ oxidoreductase, EC 1.5.1.3
   H(+) + dihydrofolate(2-) + NADPH <=> NADP(+) + (6S)-5,6,7,8-tetrahydrofolate  (intracellular)
   Genes: FTW_1770
   KEGG R00939

5. dihydrofolate:NADP+ oxidoreductase, EC 1.5.1.3
   H(+) + NADPH + folate <=> dihydrofolate(2-) + NADP(+)  (intracellular)
   Genes: FTW_1770
   KEGG R02236

6. 5,10-methylenetetrahydrofolate:NADP+ oxidoreductase, EC 1.5.1.5
   (6R)-5,10-methylenetetrahydrofolate + NADP(+) <=> (6R)-5,10-methenyltetrahydrofolate + NADPH  (intracellular)
   Genes: FTW_1287
   KEGG R01220

7. R04326, EC 2.1.2.2
   H2O + N(1)-(5-phospho-D-ribosyl)glycinamide(1-) + (6R)-5,10-methenyltetrahydrofolate <=> 2 H(+) + N(2)-formyl-N(1)-(5-phospho-D-ribosyl)glycinamide(2-) + (6S)-5,6,7,8-tetrahydrofolate  (intracellular)
   Genes: FTW_0020 or FTW_1284
   KEGG R04326

8. 10-Formyltetrahydrofolate:5'-phosphoribosylglycinamide formyltransferase, EC 2.1.2.2
   H(+) + N(2)-formyl-N(1)-(5-phospho-D-ribosyl)glycinamide(2-) + (6S)-5,6,7,8-tetrahydrofolate <=> 10-formyltetrahydrofolate(2-) + N(1)-(5-phospho-D-ribosyl)glycinamide(1-)  (intracellular)
   Genes: FTW_0020 or FTW_1284 or FTW_1885
   KEGG R04325

9. 10-Formyltetrahydrofolate:5'-phosphoribosyl-5-amino-4-imidazolecarboxamide formyltransferase, EC 2.1.2.3
   10-formyltetrahydrofolate(2-) + 5-amino-1-(5-phospho-D-ribosyl)imidazole-4-carboxamide(2-) <=> 5-formamido-1-(5-phospho-D-ribosyl)imidazole-4-carboxamide(2-) + (6S)-5,6,7,8-tetrahydrofolate  (intracellular)
   Genes: FTW_1885 or FTW_0020 or FTW_1284
   KEGG R04560

10. 5,10-Methylenetetrahydrofolate:glycine hydroxymethyltransferase, EC 2.1.2.1
   (6R)-5,10-methylenetetrahydrofolate + H2O + glycine <=> L-serine + (6S)-5,6,7,8-tetrahydrofolate  (intracellular)
   Genes: FTW_0703 or FTW_1666
   KEGG R00945

11. S-aminomethyldihydrolipoylprotein:(6S)-tetrahydrofolate aminomethyltransferase (ammonia-forming), EC 2.1.2.10
   NH4(+) + dihydrolipoylprotein + (6R)-5,10-methylenetetrahydrofolate <=> (6S)-5,6,7,8-tetrahydrofolate + S(8)-aminomethyldihydrolipoylprotein  (intracellular)
   Genes: FTW_1666 or FTW_0703
   KEGG R04125

12. 10-Formyltetrahydrofolate:L-methionyl-tRNA N-formyltransferase, EC 2.1.2.9
   (6S)-5,6,7,8-tetrahydrofolate + N-formylmethionyl-tRNA(fMet) <=> 10-formyltetrahydrofolate(2-) + Met-tRNA(Met)  (intracellular)
   Genes: FTW_0818
   KEGG R03940

13. 5,10-Methenyltetrahydrofolate 5-hydrolase (decyclizing), EC 3.5.4.9, 6.3.4.3
   H2O + (6R)-5,10-methenyltetrahydrofolate <=> H(+) + 10-formyltetrahydrofolate(2-)  (intracellular)
   Genes: FTW_1287
   KEGG R01655

14. Formate:tetrahydrofolate ligase (ADP-forming), EC 3.5.4.9, 6.3.4.3
   ATP + formate + (6S)-5,6,7,8-tetrahydrofolate <=> 10-formyltetrahydrofolate(2-) + ADP + phosphate  (intracellular)
   Genes: FTW_0020 or FTW_1284 or FTW_1885
   KEGG R00943

15. 5,6,7,8-tetrahydrofolate:NAD+ oxidoreductase, EC 1.5.1.3
   2 H(+) + 2 NADH(2-) + folate <=> (6S)-5,6,7,8-tetrahydrofolate + 2 NAD(+)  (intracellular)
   Genes: FTW_1770
   KEGG R00937

16. 5,10-methylenetetrahydrofolate:NAD+ oxidoreductase, EC 1.5.1.15, 1.5.1.5
   (6R)-5,10-methylenetetrahydrofolate + NAD(+) <=> NADH(2-) + (6R)-5,10-methenyltetrahydrofolate  (intracellular)
   Genes: FTW_1287
   KEGG R01218

17. 5-Formyltetrahydrofolate cyclo-ligase (ADP-forming), EC 6.3.3.2
   H(+) + ATP + 5-Formyltetrahydrofolate <=> H(+) + (6R)-5,10-methenyltetrahydrofolate + ADP + phosphate  (intracellular)
   Genes: FTW_0726
   KEGG R02301

18. S-Aminomethyldihydrolipoylprotein:(6S)-tetrahydrofolate aminomethyltransferase (ammonia-forming), EC 2.1.2.10
   H2O + (6R)-5,10-methenyltetrahydrofolate <=> H(+) + 5-Formyltetrahydrofolate  (intracellular)
   Genes: FTW_1666
   KEGG R02300

19. 5,6,7,8-tetrahydrofolate:NADP+ oxidoreductase, EC 1.5.1.3
   2 H(+) + 2 NADPH + folate <=> 2 NADP(+) + (6S)-5,6,7,8-tetrahydrofolate  (intracellular)
   Genes: FTW_1770
   KEGG R00940

20. 5,10-Methylenetetrahydrofolate:D-alanine 2-hydroxymethyltransferase, EC 2.1.2.7
   D-alanine zwitterion + (6R)-5,10-methylenetetrahydrofolate + H2O <=> 2-methylserine zwitterion + (6S)-5,6,7,8-tetrahydrofolate  (intracellular)
   Genes: FTW_0703 or FTW_1666
   KEGG R01225

Subsystem: One carbon pool by folate